Reactions with no subsystem in Komagataella phaffii GS115 (part 1 of 129)
Subsystem of modelPP_Glucoseoxidase (edkerk/pcSecYeastSpecies), a genome-scale metabolic model of Komagataella phaffii GS115. It holds 18094 reactions and 849 genes.

1. formate-tetrahydrofolate ligase (FTHFL2)
   H2O + ATP + 5-Formyltetrahydrofolate => H+ + Phosphate + ADP + 10-Formyltetrahydrofolate  (cytoplasm)

2. N-Formyl-tyrosine synthase (NFORTYRS)
   L-Tyrosine + 10-Formyltetrahydrofolate => H+ + Tetrahydrofolate + N-Formyl-L-tyrosine  (cytoplasm)

3. N-formyltyrosine oxidase (NFTYROX_no_1_fwd)
   H+ + NADPH + 2 N-Formyl-L-tyrosine => NADP + N,N-bisformyl-dityrosine  (cytoplasm)
   Genes: PAS_chr4_0806

4. N-formyltyrosine oxidase (NFTYROX_no_2_fwd)
   H+ + NADPH + 2 N-Formyl-L-tyrosine => NADP + N,N-bisformyl-dityrosine  (cytoplasm)
   Genes: PAS_chr3_0957

5. Cofactor composition (mmol/g DCW) (COF)
   1e-06 NAD+ [cytoplasm] + 1e-06 NADP [cytoplasm] + 1e-06 Reduced glutathione [cytoplasm] + 1e-06 CoA [cytoplasm] + 1e-06 FAD [cytoplasm] + 1e-06 FMN [cytoplasm] + 1e-06 Ubiquinone-6 [mitochondrion] + 1e-06 Protoheme [mitochondrion] + 1e-06 Thiamine [cytoplasm] + 1e-06 Tetrahydrofolate [cytoplasm] + 1e-06 Biotin [cytoplasm] => Cofactors and small molecules [cytoplasm]

6. Biomass composition (g/g) (BIOMASS)
   45 H2O + 45 ATP + 0.062 Lipids + 0.120213 Protein + 0.369 Carbohydrates + 0.066 RNA + 0.0013 DNA + Cofactors and small molecules => 45 H+ + 45 Phosphate + 45 ADP + Biomass  (cytoplasm)

7. Biomass composition 80:20 (g/g) (BIOMASS8020)
   104.7 H2O + 104.7 ATP + 0.088 Lipids + 0.349 Protein + 0.359 Carbohydrates + 0.05 RNA + 0.001 DNA + Cofactors and small molecules => 104.7 H+ + 104.7 Phosphate + 104.7 ADP + Biomass  (cytoplasm) Closed in the default model.

8. Biomass composition 60:40 (g/g) (BIOMASS6040)
   125.65 H2O + 94.71 ATP + 0.065 Lipids + 0.378 Protein + 0.304 Carbohydrates + 0.053 RNA + 0.0015 DNA + Cofactors and small molecules => 94.71 H+ + 94.71 Phosphate + 94.71 ADP + Biomass  (cytoplasm) Closed in the default model.

9. Biomass composition 40:60 (g/g) (BIOMASS4060)
   21.067 H2O + 125.65 ATP + 0.073 Lipids + 0.427 Protein + 0.291 Carbohydrates + 0.045 RNA + 0.0029 DNA + Cofactors and small molecules => 125.65 H+ + 125.65 Phosphate + 125.65 ADP + Biomass  (cytoplasm) Closed in the default model.

10. Biomass composition 80:20 (g/g) (BIOMASS8020b)
   69.79 H2O + 69.79 ATP + 0.016 Lipids + 0.385 Protein + 0.388 Carbohydrates + 0.069 RNA + 0.0013 DNA + Cofactors and small molecules => 69.79 H+ + 69.79 Phosphate + 69.79 ADP + Biomass  (cytoplasm) Closed in the default model.

11. Biomass composition 60:40 (g/g) (BIOMASS6040b)
   90.8 H2O + 90.8 ATP + 0.019 Lipids + 0.421 Protein + 0.371 Carbohydrates + 0.063 RNA + 0.0017 DNA + Cofactors and small molecules => 90.8 H+ + 90.8 Phosphate + 90.8 ADP + Biomass  (cytoplasm) Closed in the default model.

12. Biomass composition 40:60 (g/g) (BIOMASS4060b)
   89.69 H2O + 89.69 ATP + 0.057 Lipids + 0.368 Protein + 0.33 Carbohydrates + 0.065 RNA + 0.0019 DNA + Cofactors and small molecules => 89.69 H+ + 89.69 Phosphate + 89.69 ADP + Biomass  (cytoplasm) Closed in the default model.

13. Biomass composition (g/g)- Glycerol (BIOMASS_glyc)
   70.66 H2O + 70.66 ATP + 0.0248 Lipids + 0.4097 Protein + 0.3589 Carbohydrates + 0.0737 RNA + 0.0019 DNA + Cofactors and small molecules => 70.66 H+ + 70.66 Phosphate + 70.66 ADP + Biomass  (cytoplasm) Closed in the default model.

14. Biomass composition (g/g)- Methanol (BIOMASS_meoh)
   166.771 H2O + 166.771 ATP + 0.0197 Lipids + 0.5023 Protein + 0.2724 Carbohydrates + 0.0649 RNA + 0.0018 DNA + Cofactors and small molecules => 166.771 H+ + 166.771 Phosphate + 166.771 ADP + Biomass  (cytoplasm) Closed in the default model.

15. phosphoribosylaminoimidazolecarboxamide formyltransferase (AICART_no_1_rvs)
   Tetrahydrofolate + 5-Formamido-1-(5-phospho-D-ribosyl)imidazole-4-carboxamide => 10-Formyltetrahydrofolate + 5-Amino-1-(5-Phospho-D-ribosyl)imidazole-4-carboxamide  (cytoplasm)
   Genes: PAS_chr2-1_0660

16. methenyltetrahydrofolate cyclohydrolase (MTHFC_no_1_rvs)
   H+ + 10-Formyltetrahydrofolate => H2O + 5,10-Methenyltetrahydrofolate  (cytoplasm)
   Genes: PAS_chr1-4_0632

17. methenyltetrahydrofolate cyclohydrolase (MTHFC_no_1_fwd)
   H2O + 5,10-Methenyltetrahydrofolate => H+ + 10-Formyltetrahydrofolate  (cytoplasm)
   Genes: PAS_chr1-4_0632

18. phosphoribosylaminoimidazolecarboxamide formyltransferase (AICART_no_1_fwd)
   10-Formyltetrahydrofolate + 5-Amino-1-(5-Phospho-D-ribosyl)imidazole-4-carboxamide => Tetrahydrofolate + 5-Formamido-1-(5-phospho-D-ribosyl)imidazole-4-carboxamide  (cytoplasm)
   Genes: PAS_chr2-1_0660

19. IMP cyclohydrolase (IMPC_no_1_rvs)
   5-Formamido-1-(5-phospho-D-ribosyl)imidazole-4-carboxamide => H2O + IMP  (cytoplasm)
   Genes: PAS_chr2-1_0660

20. adenylosuccinate synthase (ADSS_no_1_fwd)
   IMP + GTP + L-Aspartate => 2 H+ + Phosphate + GDP + N6-(1,2-Dicarboxyethyl)-AMP  (cytoplasm)
   Genes: PAS_chr4_0613

21. adenylsuccinate lyase (ADSL1r_no_1_fwd)
   N6-(1,2-Dicarboxyethyl)-AMP => AMP + Fumarate  (cytoplasm)
   Genes: PAS_chr2-2_0329

22. Fumarate dependent DHORD (DHORDfum_no_1_fwd)
   Fumarate + (S)-Dihydroorotate => Succinate + Orotate  (cytoplasm)
   Genes: PAS_chr2-2_0021

23. orotate phosphoribosyltransferase (ORPT_no_1_rvs)
   5-Phospho-alpha-D-ribose 1-diphosphate + Orotate => Diphosphate + Orotidine 5'-phosphate  (cytoplasm)
   Genes: PAS_chr3_1197

24. orotidine-5'-phosphate decarboxylase (OMPDC_no_1_fwd)
   H+ + Orotidine 5'-phosphate => CO2 + UMP  (cytoplasm)
   Genes: PAS_chr3_0381

25. FAB RNA mmol/g (fabRNA)
   4.352 H2O + 7.46 ATP + 0.673 AMP + 0.728 UMP + 0.961 GMP + 0.782 CMP => 7.46 H+ + 7.46 Phosphate + 7.46 ADP + fabRNA  (cytoplasm)

26. total fab g/g fab (pFAB)
   0.997 fabAA + 0.003 fabRNA + 2.84e-05 fabDNA => fab  (cytoplasm)

27. ROL RNA mmol/g (rolRNA)
   4.342 H2O + 7.444 ATP + 0.977 AMP + 0.716 UMP + 0.808 GMP + 0.601 CMP => 7.444 H+ + 7.444 Phosphate + 7.444 ADP + rolRNA  (cytoplasm) Closed in the default model.

28. total ROL g/g ROL (pROL)
   0.997 rolAA + 0.003 rolRNA + 2.84e-05 rolDNA => rol  (cytoplasm) Closed in the default model.

29. 5'-nucleotidase (UMP) (NTD2_no_1_fwd)
   H2O + UMP => Phosphate + Uridine  (cytoplasm)
   Genes: PAS_chr1-3_0130

30. tRNA-dihydrouridine synthase (TRNADHUS_no_1_fwd)
   H+ + NADPH + Uridine => NADP + 3,4-dihydrouridine  (cytoplasm)
   Genes: PAS_chr1-4_0247

31. tRNA-dihydrouridine synthase (TRNADHUS_no_2_fwd)
   H+ + NADPH + Uridine => NADP + 3,4-dihydrouridine  (cytoplasm)
   Genes: PAS_FragB_0019

32. uridine kinase (ATP:Uridine) (URIK1_no_1_fwd)
   ATP + Uridine => H+ + ADP + UMP  (cytoplasm)
   Genes: PAS_chr2-1_0770

33. RNA composition (mmol/g) - polymerization (RNA_no_1_fwd)
   0.8794 AMP + 0.7618 UMP + 0.7045 GMP + 0.7774 CMP => RNA  (cytoplasm)
   Genes: PAS_chr3_0942 and PAS_chr1-1_0259 and PAS_chr3_0568 and PAS_chr3_0651 and PAS_chr3_0574 and PAS_chr2-2_0431 and PAS_chr2-2_0387 and PAS_chr2-1_0125 and PAS_chr2-1_0554 and PAS_chr4_0826 and PAS_chr1-4_0324 and PAS_chr4_0925 and PAS_chr4_0697 and PAS_chr4_0302 and PAS_chr4_0239 and PAS_chr1-4_0645 and PAS_chr4_0735

34. RNA composition (mmol/g) - polymerization (RNA_no_2_fwd)
   0.8794 AMP + 0.7618 UMP + 0.7045 GMP + 0.7774 CMP => RNA  (cytoplasm)
   Genes: PAS_chr1-4_0359

35. RNA composition (mmol/g) - polymerization (RNA_no_3_fwd)
   0.8794 AMP + 0.7618 UMP + 0.7045 GMP + 0.7774 CMP => RNA  (cytoplasm)
   Genes: PAS_chr2-1_0223

36. RNA composition (mmol/g) - polymerization (RNA_no_4_fwd)
   0.8794 AMP + 0.7618 UMP + 0.7045 GMP + 0.7774 CMP => RNA  (cytoplasm)
   Genes: PAS_chr2-2_0434

37. RNA composition (mmol/g) - polymerization (RNA_no_5_fwd)
   0.8794 AMP + 0.7618 UMP + 0.7045 GMP + 0.7774 CMP => RNA  (cytoplasm)
   Genes: PAS_chr2-2_0309

38. RNA composition (mmol/g) - polymerization (RNA_no_6_fwd)
   0.8794 AMP + 0.7618 UMP + 0.7045 GMP + 0.7774 CMP => RNA  (cytoplasm)
   Genes: PAS_chr2-2_0104

39. RNA composition (mmol/g) - polymerization (RNA_no_7_fwd)
   0.8794 AMP + 0.7618 UMP + 0.7045 GMP + 0.7774 CMP => RNA  (cytoplasm)
   Genes: PAS_chr3_0157

40. RNA composition (mmol/g) - polymerization (RNA_no_8_fwd)
   0.8794 AMP + 0.7618 UMP + 0.7045 GMP + 0.7774 CMP => RNA  (cytoplasm)
   Genes: PAS_chr3_0244

41. RNA composition (mmol/g) - polymerization (RNA_no_9_fwd)
   0.8794 AMP + 0.7618 UMP + 0.7045 GMP + 0.7774 CMP => RNA  (cytoplasm)
   Genes: PAS_chr3_0244

42. RNA composition (mmol/g) - polymerization (RNA_no_10_fwd)
   0.8794 AMP + 0.7618 UMP + 0.7045 GMP + 0.7774 CMP => RNA  (cytoplasm)
   Genes: PAS_chr3_0707

43. RNA composition (mmol/g) - polymerization (RNA_no_11_fwd)
   0.8794 AMP + 0.7618 UMP + 0.7045 GMP + 0.7774 CMP => RNA  (cytoplasm)
   Genes: PAS_chr4_0344

44. RNA composition (mmol/g) - polymerization (RNA_no_12_fwd)
   0.8794 AMP + 0.7618 UMP + 0.7045 GMP + 0.7774 CMP => RNA  (cytoplasm)
   Genes: PAS_chr4_0906

45. UMP kinase (UMPK_no_1_fwd)
   ATP + UMP => ADP + UDP  (cytoplasm)
   Genes: PAS_chr2-1_0543

46. uridine kinase (GTP:Uridine) (URIK2_no_1_fwd)
   GTP + Uridine => H+ + UMP + GDP  (cytoplasm)
   Genes: PAS_chr2-1_0770

47. orotate phosphoribosyltransferase (ORPT_no_1_fwd)
   Diphosphate + Orotidine 5'-phosphate => 5-Phospho-alpha-D-ribose 1-diphosphate + Orotate  (cytoplasm)
   Genes: PAS_chr3_1197

48. xanthine phosphoribosyltransferase (XPPT_no_1_fwd)
   5-Phospho-alpha-D-ribose 1-diphosphate + Xanthine => Diphosphate + Xanthosine 5'-phosphate  (cytoplasm)
   Genes: PAS_chr2-1_0681

49. GMP synthase (GMPS2_no_1_fwd)
   H2O + L-Glutamine + ATP + Xanthosine 5'-phosphate => Diphosphate + 2 H+ + L-Glutamate + AMP + GMP  (cytoplasm)
   Genes: PAS_chr1-3_0191

50. Aminoacid composition mmol/g) (PROTEINS)
   0.803 L-Glutamine + 0.803 L-Glutamate + 0.068 L-Methionine + 0.56 L-Serine + 0.932 L-Alanine + 0.389 L-Aspartate + 0.618 Glycine + 0.389 L-Asparagine + 0.609 L-Arginine + 0.114 Ornithine + 0.124 L-Tryptophan + 0.275 L-Phenylalanine + 0.563 L-Lysine + 0.189 L-Tyrosine + 0.515 L-Threonine + 0.013 L-Cysteine + 0.616 L-Leucine + 0.162 L-Histidine + 0.507 L-Valine + 0.331 L-Proline + 0.387 L-Isoleucine => Protein  (cytoplasm)

51. Fab protein (fabAA)
   30.6 H2O + 0.336 L-Glutamine + 0.372 L-Glutamate + 39.873 ATP + 0.053 L-Methionine + 1.168 L-Serine + 0.495 L-Alanine + 0.407 L-Aspartate + 0.637 Glycine + 0.248 L-Asparagine + 0.336 L-Arginine + 0.124 L-Tryptophan + 0.389 L-Phenylalanine + 0.513 L-Lysine + 0.283 L-Tyrosine + 0.903 L-Threonine + 0.23 L-Cysteine + 0.726 L-Leucine + 0.177 L-Histidine + 0.867 L-Valine + 0.743 L-Proline + 0.265 L-Isoleucine => 39.873 H+ + 39.873 Phosphate + 39.873 ADP + fabAA  (cytoplasm)

52. Aminoacid compositionmu 0.05 (mmol/g) (PROTEINSglycmet05)
   0.619 L-Glutamine + 0.619 L-Glutamate + 0.018 L-Methionine + 0.578 L-Serine + 0.777 L-Alanine + 0.447 L-Aspartate + 0.714 Glycine + 0.447 L-Asparagine + 0.678 L-Arginine + 0.09 L-Tryptophan + 0.307 L-Phenylalanine + 0.596 L-Lysine + 0.235 L-Tyrosine + 0.587 L-Threonine + 0.036 L-Cysteine + 0.66 L-Leucine + 0.208 L-Histidine + 0.515 L-Valine + 0.461 L-Proline + 0.407 L-Isoleucine => Protein  (cytoplasm) Closed in the default model.

53. Aminoacid compositionmu 0.16 (mmol/g) (PROTEINSglycmet16)
   0.718 L-Glutamine + 0.718 L-Glutamate + 0.001 L-Methionine + 0.572 L-Serine + 0.927 L-Alanine + 0.413 L-Aspartate + 0.681 Glycine + 0.413 L-Asparagine + 0.681 L-Arginine + 0.091 L-Tryptophan + 0.291 L-Phenylalanine + 0.627 L-Lysine + 0.191 L-Tyrosine + 0.554 L-Threonine + 0.009 L-Cysteine + 0.627 L-Leucine + 0.191 L-Histidine + 0.5 L-Valine + 0.418 L-Proline + 0.4 L-Isoleucine => Protein  (cytoplasm) Closed in the default model.

54. ROL protein (rolAA)
   30.062 H2O + 0.44 L-Glutamine + 0.305 L-Glutamate + 39.172 ATP + 0.034 L-Methionine + 0.813 L-Serine + 0.508 L-Alanine + 0.44 L-Aspartate + 0.711 Glycine + 0.373 L-Asparagine + 0.305 L-Arginine + 0.102 L-Tryptophan + 0.508 L-Phenylalanine + 0.508 L-Lysine + 0.406 L-Tyrosine + 0.745 L-Threonine + 0.203 L-Cysteine + 0.576 L-Leucine + 0.203 L-Histidine + 0.88 L-Valine + 0.508 L-Proline + 0.542 L-Isoleucine => 39.172 H+ + 39.172 Phosphate + 39.172 ADP + rolAA  (cytoplasm) Closed in the default model.

55. Aminoacid composition (mmol/g) - Glycerol (PROTEINS_glyc)
   0.7272 L-Glutamine + 0.7272 L-Glutamate + 0.0749 L-Methionine + 0.6103 L-Serine + 0.8071 L-Alanine + 0.4495 L-Aspartate + 0.5811 Glycine + 0.4495 L-Asparagine + 0.4967 L-Arginine + 0.097 L-Tryptophan + 0.2932 L-Phenylalanine + 0.6166 L-Lysine + 0.2054 L-Tyrosine + 0.6189 L-Threonine + 0.032 L-Cysteine + 0.6606 L-Leucine + 0.1909 L-Histidine + 0.5404 L-Valine + 0.4063 L-Proline + 0.4094 L-Isoleucine => Protein  (cytoplasm) Closed in the default model.

56. Aminoacid composition (mmol/g) - Methanol (PROTEINS_meoh)
   0.6083 L-Glutamine + 0.6083 L-Glutamate + 0.0892 L-Methionine + 0.5668 L-Serine + 0.7674 L-Alanine + 0.5356 L-Aspartate + 0.6344 Glycine + 0.5356 L-Asparagine + 0.5053 L-Arginine + 0.081 L-Tryptophan + 0.3099 L-Phenylalanine + 0.6194 L-Lysine + 0.2376 L-Tyrosine + 0.5692 L-Threonine + 0.0357 L-Cysteine + 0.6906 L-Leucine + 0.2242 L-Histidine + 0.5356 L-Valine + 0.4001 L-Proline + 0.4333 L-Isoleucine => Protein  (cytoplasm) Closed in the default model.

57. O-Phospho-4-hydroxy-L-threonine:2-oxoglutarate aminotransferase (OHPBAT_no_1_fwd)
   L-Glutamate + 2-Oxo-3-hydroxy-4-phosphobutanoate => 2-Oxoglutarate + O-Phospho-4-hydroxy-L-threonine  (cytoplasm)
   Genes: PAS_chr3_0566

58. O-Phospho-4-hydroxy-L-threonine:2-oxoglutarate aminotransferase (OHPBAT_no_1_rvs)
   2-Oxoglutarate + O-Phospho-4-hydroxy-L-threonine => L-Glutamate + 2-Oxo-3-hydroxy-4-phosphobutanoate  (cytoplasm)
   Genes: PAS_chr3_0566

59. tryptophan transaminase (TRPTA_no_1_rvs)
   L-Glutamate + Indolepyruvate => 2-Oxoglutarate + L-Tryptophan  (cytoplasm)
   Genes: PAS_chr1-4_0608

60. tryptophan transaminase (TRPTA_no_1_fwd)
   2-Oxoglutarate + L-Tryptophan => L-Glutamate + Indolepyruvate  (cytoplasm)
   Genes: PAS_chr1-4_0608

61. tryptophan transaminase (TRPTA_no_2_rvs)
   L-Glutamate + Indolepyruvate => 2-Oxoglutarate + L-Tryptophan  (cytoplasm)
   Genes: PAS_chr4_0147

62. tryptophan transaminase (TRPTA_no_2_fwd)
   2-Oxoglutarate + L-Tryptophan => L-Glutamate + Indolepyruvate  (cytoplasm)
   Genes: PAS_chr4_0147

63. 2-aminoadipate transaminase (AATA_no_1_fwd)
   L-Glutamate + 2-Oxoadipate => 2-Oxoglutarate + L-2-Aminoadipate  (cytoplasm)
   Genes: PAS_chr1-4_0608

64. L-aminoadipate-semialdehyde dehydrogenase (NADH) (AASAD2_no_1_fwd)
   H+ + ATP + NADH + L-2-Aminoadipate => Diphosphate + NAD+ + AMP + L-2-Aminoadipate 6-semialdehyde  (cytoplasm)
   Genes: PAS_chr1-4_0153

65. L-aminoadipate-semialdehyde dehydrogenase (NADH) (AASAD3_no_1_fwd)
   H2O + NAD+ + L-2-Aminoadipate 6-semialdehyde => 2 H+ + NADH + L-2-Aminoadipate  (cytoplasm)
   Genes: PAS_chr1-4_0153

66. L-aminoadipate-semialdehyde dehydrogenase (NADPH) (AASAD1_no_1_fwd)
   H+ + ATP + NADPH + L-2-Aminoadipate => Diphosphate + AMP + NADP + L-2-Aminoadipate 6-semialdehyde  (cytoplasm)
   Genes: PAS_chr1-4_0153

67. saccharopine dehydrogenase (NADP, L-glutamate forming) (SACCD1_no_1_fwd)
   H+ + L-Glutamate + NADPH + L-2-Aminoadipate 6-semialdehyde => H2O + NADP + L-Saccharopine  (cytoplasm)
   Genes: PAS_chr3_0528

68. saccharopine dehydrogenase (NADP, L-glutamate forming) (SACCD1_no_1_rvs)
   H2O + NADP + L-Saccharopine => H+ + L-Glutamate + NADPH + L-2-Aminoadipate 6-semialdehyde  (cytoplasm)
   Genes: PAS_chr3_0528

69. L-alanine transaminase (ALATA_L_no_1_rvs)
   L-Glutamate + Pyruvate => 2-Oxoglutarate + L-Alanine  (cytoplasm)
   Genes: PAS_chr3_0482

70. 3-sulfino-alanine transaminase (irreversible) (3SALATAi_no_1_fwd)
   2-Oxoglutarate + 3-Sulfino-L-alanine => L-Glutamate + 3-Sulfinylpyruvate  (cytoplasm)
   Genes: PAS_chr1-1_0200

71. aspartate transaminase (ASPTA_no_1_rvs)
   L-Glutamate + Oxaloacetate => 2-Oxoglutarate + L-Aspartate  (cytoplasm)
   Genes: PAS_chr4_0974

72. 3-sulfino-alanine transaminase (irreversible) (3SALATAi_no_2_fwd)
   2-Oxoglutarate + 3-Sulfino-L-alanine => L-Glutamate + 3-Sulfinylpyruvate  (cytoplasm)
   Genes: PAS_chr4_0974

73. dihydrofolate synthase (DHFS_no_1_fwd)
   L-Glutamate + ATP + Dihydropteroate => H+ + Phosphate + ADP + 7,8-Dihydrofolate  (cytoplasm)
   Genes: PAS_chr1-4_0009

74. dihydrofolate reductase (irreversible) (DHFRi_no_1_fwd)
   H+ + NADPH + 7,8-Dihydrofolate => NADP + Tetrahydrofolate  (cytoplasm)
   Genes: PAS_chr1-4_0697

75. formate-tetrahydrofolate ligase (FTHFLi_no_1_fwd)
   ATP + Formate + Tetrahydrofolate => Phosphate + ADP + 10-Formyltetrahydrofolate  (cytoplasm)
   Genes: PAS_chr1-4_0632

76. phosphoribosylglycinamide formyltransferase, irreversible (GARFTi_no_1_fwd)
   10-Formyltetrahydrofolate + N1-(5-Phospho-D-ribosyl)glycinamide => H+ + Tetrahydrofolate + N2-Formyl-N1-(5-phospho-D-ribosyl)glycinamide  (cytoplasm)
   Genes: PAS_chr2-1_0121

77. phosphoribosylformylglycinamidine synthase (PRFGS_no_1_fwd)
   H2O + L-Glutamine + ATP + N2-Formyl-N1-(5-phospho-D-ribosyl)glycinamide => H+ + Phosphate + L-Glutamate + ADP + 2-(Formamido)-N1-(5-phospho-D-ribosyl)acetamidine  (cytoplasm)
   Genes: PAS_chr1-4_0551

78. phosphoribosylaminoimidazole synthase (PRAIS_no_1_fwd)
   ATP + 2-(Formamido)-N1-(5-phospho-D-ribosyl)acetamidine => Phosphate + ADP + 5-amino-1-(5-phospho-D-ribosyl)imidazole  (cytoplasm)
   Genes: PAS_chr2-1_0121

79. phosphoribosylaminoimidazole carboxylase (AIRCr_no_1_fwd)
   CO2 + 5-amino-1-(5-phospho-D-ribosyl)imidazole => H+ + 5-amino-1-(5-phospho-D-ribosyl)imidazole-4-carboxylate  (cytoplasm)
   Genes: PAS_chr3_0085

80. phosphoribosylaminoimidazole carboxylase (AIRCr_no_1_rvs)
   H+ + 5-amino-1-(5-phospho-D-ribosyl)imidazole-4-carboxylate => CO2 + 5-amino-1-(5-phospho-D-ribosyl)imidazole  (cytoplasm)
   Genes: PAS_chr3_0085

81. phosphoribosylaminoimidazolesuccinocarboxamide synthase (PRASCS_no_1_fwd)
   ATP + L-Aspartate + 5-amino-1-(5-phospho-D-ribosyl)imidazole-4-carboxylate => 2 H+ + Phosphate + ADP + (S)-2-[5-Amino-1-(5-phospho-D-ribosyl)imidazole-4-carboxamido]succinate  (cytoplasm)
   Genes: PAS_chr1-4_0450

82. adenylosuccinate lyase (ADSL2r_no_1_fwd)
   (S)-2-[5-Amino-1-(5-phospho-D-ribosyl)imidazole-4-carboxamido]succinate => Fumarate + 5-Amino-1-(5-Phospho-D-ribosyl)imidazole-4-carboxamide  (cytoplasm)
   Genes: PAS_chr2-2_0329

83. adenylosuccinate lyase (ADSL2r_no_1_rvs)
   Fumarate + 5-Amino-1-(5-Phospho-D-ribosyl)imidazole-4-carboxamide => (S)-2-[5-Amino-1-(5-phospho-D-ribosyl)imidazole-4-carboxamido]succinate  (cytoplasm)
   Genes: PAS_chr2-2_0329

84. phosphoribosylaminoimidazolesuccinocarboxamide synthase (PRASCS_no_1_rvs)
   2 H+ + Phosphate + ADP + (S)-2-[5-Amino-1-(5-phospho-D-ribosyl)imidazole-4-carboxamido]succinate => ATP + L-Aspartate + 5-amino-1-(5-phospho-D-ribosyl)imidazole-4-carboxylate  (cytoplasm)
   Genes: PAS_chr1-4_0450

85. L-aspartate oxidase (ASPO1_no_1_fwd)
   H2O + Oxygen + L-Aspartate => Ammonium + H2O2 + Oxaloacetate  (cytoplasm)
   Genes: PAS_chr3_0406

86. malate dehydrogenase (MDH_no_1_rvs)
   H+ + NADH + Oxaloacetate => NAD+ + L-Malate  (cytoplasm)
   Genes: PAS_chr4_0815

87. malic enzyme (NAD) (ME1_no_1_fwd)
   NAD+ + L-Malate => CO2 + NADH + Pyruvate  (cytoplasm)
   Genes: PAS_chr3_0181

88. D-citramalate synthase (CITMALS)
   H2O + Pyruvate + Acetyl-CoA => H+ + CoA + (R)-2-Methylmalate  (cytoplasm) Closed in the default model.

89. (R)-2-Methylmalate hydro-lyase (CITCONH)
   (R)-2-Methylmalate => H2O + Citraconate  (cytoplasm)

90. 3-isopropylmalate/(R)-2-methylmalate dehydratase (E3MMALH)
   H2O + Citraconate => D-erythro-3-Methylmalate  (cytoplasm)

91. (2R,3S)-3-methylmalate:NAD+ oxidoreductase (E3MMALOR_no_1_fwd)
   NAD+ + D-erythro-3-Methylmalate => CO2 + NADH + 2-Oxobutanoate  (cytoplasm)
   Genes: PAS_chr3_0039

92. L-phenylalanine:pyruvate aminotransferase (PHEPYRAT_no_1_fwd)
   Pyruvate + L-Phenylalanine => L-Alanine + Phenylpyruvate  (cytoplasm)
   Genes: PAS_chr4_0147

93. L-phenylalanine:pyruvate aminotransferase (PHEPYRAT_no_1_rvs)
   L-Alanine + Phenylpyruvate => Pyruvate + L-Phenylalanine  (cytoplasm)
   Genes: PAS_chr4_0147

94. L-phenylalanine:pyruvate aminotransferase (PHEPYRAT_no_2_fwd)
   Pyruvate + L-Phenylalanine => L-Alanine + Phenylpyruvate  (cytoplasm)
   Genes: PAS_chr1-1_0200

95. L-phenylalanine:pyruvate aminotransferase (PHEPYRAT_no_2_rvs)
   L-Alanine + Phenylpyruvate => Pyruvate + L-Phenylalanine  (cytoplasm)
   Genes: PAS_chr1-1_0200

96. L-phenylalanine:pyruvate aminotransferase (PHEPYRAT_no_3_fwd)
   Pyruvate + L-Phenylalanine => L-Alanine + Phenylpyruvate  (cytoplasm)
   Genes: PAS_chr1-4_0608

97. L-phenylalanine:pyruvate aminotransferase (PHEPYRAT_no_3_rvs)
   L-Alanine + Phenylpyruvate => Pyruvate + L-Phenylalanine  (cytoplasm)
   Genes: PAS_chr1-4_0608

98. L-phenylalanine:pyruvate aminotransferase (PHEPYRAT_no_4_fwd)
   Pyruvate + L-Phenylalanine => L-Alanine + Phenylpyruvate  (cytoplasm)
   Genes: PAS_chr2-1_0684

99. L-phenylalanine:pyruvate aminotransferase (PHEPYRAT_no_4_rvs)
   L-Alanine + Phenylpyruvate => Pyruvate + L-Phenylalanine  (cytoplasm)
   Genes: PAS_chr2-1_0684

100. L-phenylalanine:pyruvate aminotransferase (PHEPYRAT_no_5_fwd)
   Pyruvate + L-Phenylalanine => L-Alanine + Phenylpyruvate  (cytoplasm)
   Genes: PAS_chr4_0974

101. L-phenylalanine:pyruvate aminotransferase (PHEPYRAT_no_5_rvs)
   L-Alanine + Phenylpyruvate => Pyruvate + L-Phenylalanine  (cytoplasm)
   Genes: PAS_chr4_0974

102. phenylalanine transaminase (PHETA1_no_1_fwd)
   2-Oxoglutarate + L-Phenylalanine => L-Glutamate + Phenylpyruvate  (cytoplasm)
   Genes: PAS_chr1-4_0608

103. dihydrofolate synthase (DHFS_no_2_fwd)
   L-Glutamate + ATP + Dihydropteroate => H+ + Phosphate + ADP + 7,8-Dihydrofolate  (cytoplasm)
   Genes: PAS_chr4_0196

104. glutamine synthetase (GLNS_no_1_fwd)
   Ammonium + L-Glutamate + ATP => H+ + Phosphate + L-Glutamine + ADP  (cytoplasm)
   Genes: PAS_chr4_0785

105. pyridoxal 5'-phosphate synthase (glutamine hydrolysing) (PYDXS_no_1_fwd)
   L-Glutamine + Glyceraldehyde 3-phosphate + D-Ribulose 5-phosphate => 3 H2O + H+ + Phosphate + L-Glutamate + Pyridoxal 5'-phosphate  (cytoplasm)
   Genes: PAS_chr1-4_0392

106. glutamate 5-kinase (GLU5K_no_1_fwd)
   L-Glutamate + ATP => ADP + L-Glutamate 5-phosphate  (cytoplasm)
   Genes: PAS_chr3_0294

107. glutamate-5-semialdehyde dehydrogenase (G5SD2_no_1_fwd)
   H+ + NADH + L-Glutamate 5-phosphate => Phosphate + NAD+ + L-Glutamate 5-semialdehyde  (cytoplasm)
   Genes: PAS_chr4_0665

108. L-glutamate 5-semialdehyde dehydratase, reversible (G5SADr)
   L-Glutamate 5-semialdehyde <=> H2O + H+ + 1-Pyrroline-5-carboxylate  (cytoplasm)

109. pyrroline-5-carboxylate reductase (P5CR_no_1_fwd)
   2 H+ + NADPH + 1-Pyrroline-5-carboxylate => NADP + L-Proline  (cytoplasm)
   Genes: PAS_chr4_0398

110. Prolyl-tRNA synthetase (PROTRS_no_1_fwd)
   ATP + L-Proline + tRNA(Pro) => Diphosphate + AMP + L-Prolyl-tRNA(Pro)  (cytoplasm)
   Genes: PAS_chr2-2_0209

111. r_AT250_GQ_6803479_peptide_translation
   946 H2O + 473 ATP + 473 GTP + 3 L-Tyrosyl-tRNA(Tyr) + 22 L-Alanyl-tRNA(Ala) + 5 L-Arginyl-tRNA(Arg) + 5 L-Asparaginyl-tRNA(Asn) + 4 L-Cysteinyl-tRNA(Cys) + 7 L-Glutaminyl-tRNA(Gln) + 21 Glycyl-tRNA(Gly) + 7 L-Histidyl-tRNA(His) + 12 L-Isoleucyl-tRNA(Ile) + 19 L-Leucyl-tRNA(Leu) + 20 L-Lysine-tRNA (Lys) + 12 L-Methionyl-tRNA (Met) + 11 L-Phenylalanyl-tRNA(Phe) + 14 L-Prolyl-tRNA(Pro) + 10 L-Seryl-tRNA(Ser) + 10 L-Threonyl-tRNA(Thr) + 2 L-Tryptophanyl-tRNA(Trp) + 22 L-Valyl-tRNA(Val) + 19 L-Aspartyl-tRNA(Asp) + 11 L-Glutamyl-tRNA(Glu) => 946 H+ + 946 Phosphate + 473 ADP + 473 GDP + 3 tRNA(Tyr) + 22 tRNA(Ala) + 5 tRNA(Arg) + 5 tRNA(Asn) + 4 tRNA(Cys) + 7 tRNA(Gln) + 21 tRNA(Gly) + 7 tRNA(His) + 12 tRNA(Ile) + 19 tRNA(Leu) + 20 tRNA(Lys) + 12 tRNA(Met) + 11 tRNA(Phe) + 14 tRNA(Pro) + 10 tRNA(Ser) + 10 tRNA(Thr) + 2 tRNA(Trp) + 22 tRNA(Val) + 19 tRNA(Asp) + 11 tRNA (Glu) + AT250_GQ_6803479_peptide  (cytoplasm)

112. AT250_GQ_6803479 folding into c (AT250_GQ_6803479_folding_c)
   AT250_GQ_6803479_peptide => AT250_GQ_6803479_folding  (cytoplasm)

113. RPE_no_1_fwd_complex_formation
   AT250_GQ_6803479_folding => RPE_no_1_fwd_complex  (cytoplasm)

114. RPE_no_1_rvs_complex_formation
   AT250_GQ_6803479_folding => RPE_no_1_rvs_complex  (cytoplasm)

115. AT250_GQ_6803479 Misfolding (AT250_GQ_6803479_misfold_c)
   AT250_GQ_6803479_folding => AT250_GQ_6803479_misfolding  (cytoplasm)

116. AT250_GQ_6803479 Misfolding (AT250_GQ_6803479_degradation_misfolding_c)
   AT250_GQ_6803479_misfolding => AT250_GQ_6803479_subunit  (cytoplasm)

117. r_AT250_GQ_6803479_subunit_degradation
   305 H2O + 305 ATP + AT250_GQ_6803479_subunit => 305 H+ + 305 Phosphate + 7 L-Glutamine + 11 L-Glutamate + 305 ADP + 12 L-Methionine + 10 L-Serine + 22 L-Alanine + 19 L-Aspartate + 21 Glycine + 5 L-Asparagine + 5 L-Arginine + 2 L-Tryptophan + 11 L-Phenylalanine + 20 L-Lysine + 3 L-Tyrosine + 10 L-Threonine + 4 L-Cysteine + 19 L-Leucine + 7 L-Histidine + 22 L-Valine + 14 L-Proline + 12 L-Isoleucine  (cytoplasm)

118. L-tyrosine:pyruvate aminotransferase (TYRPYRAT_no_1_rvs)
   L-Alanine + 3-(4-Hydroxyphenyl)pyruvate => Pyruvate + L-Tyrosine  (cytoplasm)
   Genes: PAS_chr4_0147

119. L-tyrosine:pyruvate aminotransferase (TYRPYRAT_no_1_fwd)
   Pyruvate + L-Tyrosine => L-Alanine + 3-(4-Hydroxyphenyl)pyruvate  (cytoplasm)
   Genes: PAS_chr4_0147

120. L-tyrosine:pyruvate aminotransferase (TYRPYRAT_no_2_rvs)
   L-Alanine + 3-(4-Hydroxyphenyl)pyruvate => Pyruvate + L-Tyrosine  (cytoplasm)
   Genes: PAS_chr1-1_0200

121. L-tyrosine:pyruvate aminotransferase (TYRPYRAT_no_2_fwd)
   Pyruvate + L-Tyrosine => L-Alanine + 3-(4-Hydroxyphenyl)pyruvate  (cytoplasm)
   Genes: PAS_chr1-1_0200

122. L-tyrosine:pyruvate aminotransferase (TYRPYRAT_no_3_rvs)
   L-Alanine + 3-(4-Hydroxyphenyl)pyruvate => Pyruvate + L-Tyrosine  (cytoplasm)
   Genes: PAS_chr1-4_0608

123. L-tyrosine:pyruvate aminotransferase (TYRPYRAT_no_3_fwd)
   Pyruvate + L-Tyrosine => L-Alanine + 3-(4-Hydroxyphenyl)pyruvate  (cytoplasm)
   Genes: PAS_chr1-4_0608

124. L-tyrosine:pyruvate aminotransferase (TYRPYRAT_no_4_rvs)
   L-Alanine + 3-(4-Hydroxyphenyl)pyruvate => Pyruvate + L-Tyrosine  (cytoplasm)
   Genes: PAS_chr2-1_0684

125. L-tyrosine:pyruvate aminotransferase (TYRPYRAT_no_4_fwd)
   Pyruvate + L-Tyrosine => L-Alanine + 3-(4-Hydroxyphenyl)pyruvate  (cytoplasm)
   Genes: PAS_chr2-1_0684

126. L-tyrosine:pyruvate aminotransferase (TYRPYRAT_no_5_rvs)
   L-Alanine + 3-(4-Hydroxyphenyl)pyruvate => Pyruvate + L-Tyrosine  (cytoplasm)
   Genes: PAS_chr4_0974

127. L-tyrosine:pyruvate aminotransferase (TYRPYRAT_no_5_fwd)
   Pyruvate + L-Tyrosine => L-Alanine + 3-(4-Hydroxyphenyl)pyruvate  (cytoplasm)
   Genes: PAS_chr4_0974

128. 4-Hydroxyphenylpyruvate:oxygen oxidoreductase (34HPPOR_no_1_fwd)
   Oxygen + 3-(4-Hydroxyphenyl)pyruvate => CO2 + Homogentisate  (cytoplasm)
   Genes: PAS_chr4_0335

129. tyrosine transaminase, irreversible (TYRTAi_no_1_fwd)
   L-Glutamate + 3-(4-Hydroxyphenyl)pyruvate => 2-Oxoglutarate + L-Tyrosine  (cytoplasm)
   Genes: PAS_chr1-4_0608

130. beta-alanine:2-oxoglutarate aminotransferase (APAT2r_no_1_fwd)
   2-Oxoglutarate + beta-Alanine => L-Glutamate + 3-Oxopropanoate  (cytoplasm)
   Genes: PAS_chr2-1_0107

131. gamma-glutamylcysteine synthetase (GLUCYS_no_1_fwd)
   L-Glutamate + ATP + L-Cysteine => H+ + Phosphate + ADP + gamma-L-Glutamyl-L-cysteine  (cytoplasm)
   Genes: PAS_chr1-1_0184

132. gamma-glutamylcyclotransferase (GGLUCTC)
   gamma-L-Glutamyl-L-cysteine <=> 5-Oxoproline + L-Cysteine  (cytoplasm)

133. 5-Oxoproline amidohydrolase (ATP-hydrolysing) (ir) (OPAHir_no_1_fwd)
   2 H2O + ATP + 5-Oxoproline => H+ + Phosphate + L-Glutamate + ADP  (cytoplasm)
   Genes: PAS_chr2-2_0423

134. Glutamate Decarboxylase (GLUDC_no_1_fwd)
   H+ + L-Glutamate => CO2 + 4-Aminobutanoate  (cytoplasm)
   Genes: PAS_chr3_0965

135. 4-aminobutyrate transaminase (ABTA_no_1_fwd)
   2-Oxoglutarate + 4-Aminobutanoate => L-Glutamate + Succinate semialdehyde  (cytoplasm)
   Genes: PAS_chr4_0677

136. Glutamate Decarboxylase (GLUDC_no_2_fwd)
   H+ + L-Glutamate => CO2 + 4-Aminobutanoate  (cytoplasm)
   Genes: PAS_chr2-1_0343

137. 4-aminobutyrate transaminase (ABTA_no_2_fwd)
   2-Oxoglutarate + 4-Aminobutanoate => L-Glutamate + Succinate semialdehyde  (cytoplasm)
   Genes: PAS_chr2-1_0107

138. glutamate dehydrogenase (NAD) (GLUDxi_no_1_fwd)
   H2O + L-Glutamate + NAD+ => H+ + Ammonium + 2-Oxoglutarate + NADH  (cytoplasm)
   Genes: PAS_chr2-1_0311

139. beta-alanine:2-oxoglutarate aminotransferase (APAT2r_no_2_fwd)
   2-Oxoglutarate + beta-Alanine => L-Glutamate + 3-Oxopropanoate  (cytoplasm)
   Genes: PAS_chr4_0677

140. Glutamyl-tRNA synthetase (GLUTRS_no_1_fwd)
   L-Glutamate + ATP + tRNA (Glu) => Diphosphate + AMP + L-Glutamyl-tRNA(Glu)  (cytoplasm)
   Genes: PAS_chr1-4_0598

141. r_AT250_GQ_6803809_peptide_translation
   1258 H2O + 629 ATP + 629 GTP + 6 L-Tyrosyl-tRNA(Tyr) + 31 L-Alanyl-tRNA(Ala) + 11 L-Arginyl-tRNA(Arg) + 11 L-Asparaginyl-tRNA(Asn) + 4 L-Cysteinyl-tRNA(Cys) + 5 L-Glutaminyl-tRNA(Gln) + 21 Glycyl-tRNA(Gly) + 13 L-Histidyl-tRNA(His) + 19 L-Isoleucyl-tRNA(Ile) + 27 L-Leucyl-tRNA(Leu) + 17 L-Lysine-tRNA (Lys) + 7 L-Methionyl-tRNA (Met) + 17 L-Phenylalanyl-tRNA(Phe) + 18 L-Prolyl-tRNA(Pro) + 25 L-Seryl-tRNA(Ser) + 23 L-Threonyl-tRNA(Thr) + 3 L-Tryptophanyl-tRNA(Trp) + 22 L-Valyl-tRNA(Val) + 15 L-Aspartyl-tRNA(Asp) + 19 L-Glutamyl-tRNA(Glu) => 1258 H+ + 1258 Phosphate + 629 ADP + 629 GDP + 6 tRNA(Tyr) + 31 tRNA(Ala) + 11 tRNA(Arg) + 11 tRNA(Asn) + 4 tRNA(Cys) + 5 tRNA(Gln) + 21 tRNA(Gly) + 13 tRNA(His) + 19 tRNA(Ile) + 27 tRNA(Leu) + 17 tRNA(Lys) + 7 tRNA(Met) + 17 tRNA(Phe) + 18 tRNA(Pro) + 25 tRNA(Ser) + 23 tRNA(Thr) + 3 tRNA(Trp) + 22 tRNA(Val) + 15 tRNA(Asp) + 19 tRNA (Glu) + AT250_GQ_6803809_peptide  (cytoplasm)

142. AT250_GQ_6803809 folding into c (AT250_GQ_6803809_folding_c)
   AT250_GQ_6803809_peptide => AT250_GQ_6803809_folding  (cytoplasm)

143. MTAP_no_1_fwd_complex_formation
   AT250_GQ_6803809_folding => MTAP_no_1_fwd_complex  (cytoplasm)

144. AT250_GQ_6803809 Misfolding (AT250_GQ_6803809_misfold_c)
   AT250_GQ_6803809_folding => AT250_GQ_6803809_misfolding  (cytoplasm)

145. AT250_GQ_6803809 Misfolding (AT250_GQ_6803809_degradation_misfolding_c)
   AT250_GQ_6803809_misfolding => AT250_GQ_6803809_subunit  (cytoplasm)

146. r_AT250_GQ_6803809_subunit_degradation
   406 H2O + 406 ATP + AT250_GQ_6803809_subunit => 406 H+ + 406 Phosphate + 5 L-Glutamine + 19 L-Glutamate + 406 ADP + 7 L-Methionine + 25 L-Serine + 31 L-Alanine + 15 L-Aspartate + 21 Glycine + 11 L-Asparagine + 11 L-Arginine + 3 L-Tryptophan + 17 L-Phenylalanine + 17 L-Lysine + 6 L-Tyrosine + 23 L-Threonine + 4 L-Cysteine + 27 L-Leucine + 13 L-Histidine + 22 L-Valine + 18 L-Proline + 19 L-Isoleucine  (cytoplasm)

147. g-glutamyltransferase (GTMLT_no_1_fwd)
   Reduced glutathione + L-Alanine => Cys-Gly + 5-L-Glutamyl-L-alanine  (cytoplasm)
   Genes: PAS_chr3_0561

148. alanyl aminopeptidase (cys-gly) (AMPTASECG_no_1_fwd)
   H2O + Cys-Gly => Glycine + L-Cysteine  (cytoplasm)
   Genes: PAS_chr3_0388

149. phosphopantothenate-cysteine ligase (PPNCL2_no_1_fwd)
   CTP + L-Cysteine + D-4'-Phosphopantothenate => Diphosphate + H+ + CMP + N-((R)-4-Phosphopantothenoyl)-L-cysteine  (cytoplasm)
   Genes: PAS_chr2-2_0204

150. phosphopantothenoylcysteine decarboxylase (PPCDC_no_1_fwd)
   H+ + N-((R)-4-Phosphopantothenoyl)-L-cysteine => CO2 + Pantetheine 4'-phosphate  (cytoplasm)
   Genes: PAS_chr2-1_0871

151. pantetheine-phosphate adenylyltransferase (PTPATi_no_1_fwd)
   H+ + ATP + Pantetheine 4'-phosphate => Diphosphate + Dephospho-CoA  (cytoplasm)
   Genes: PAS_chr4_0023

152. dephospho-CoA kinase (DPCOAK_no_1_fwd)
   ATP + Dephospho-CoA => H+ + ADP + CoA  (cytoplasm)
   Genes: PAS_chr4_0477

153. phosphopantothenoylcysteine decarboxylase (PPCDC_no_2_fwd)
   H+ + N-((R)-4-Phosphopantothenoyl)-L-cysteine => CO2 + Pantetheine 4'-phosphate  (cytoplasm)
   Genes: PAS_chr3_1031

154. thiazole phosphate synthesis (xylulose 5-phosphate), yeast-specific (THZPSN1_PP_no_1_fwd)
   H+ + Glycine + L-Cysteine + O-Acetyl-L-homoserine + D-Xylulose 5-phosphate => 3 H2O + CO2 + Ammonium + Pyruvate + Acetate + 4-Aminobutanoate + 4-Methyl-5-(2-phosphoethyl)-thiazole  (cytoplasm)
   Genes: PAS_chr3_0648

155. thiamine-phosphate diphosphorylase (TMPPP_no_1_fwd)
   H+ + 4-Methyl-5-(2-phosphoethyl)-thiazole + 2-Methyl-4-amino-5-hydroxymethylpyrimidine diphosphate => Diphosphate + Thiamin monophosphate  (cytoplasm)
   Genes: PAS_chr4_0065

156. thiamine-phosphate kinase (MPK)
   ATP + Thiamin monophosphate <=> ADP + Thiamine diphosphate  (cytoplasm)

157. thiamine-diphosphate kinase (TMDPPK_no_1_fwd)
   ATP + Thiamine diphosphate => ADP + Thiamin triphosphate  (cytoplasm)
   Genes: PAS_chr3_0052

158. thiamine-phosphate diphosphorylase (TMPPP_no_2_fwd)
   H+ + 4-Methyl-5-(2-phosphoethyl)-thiazole + 2-Methyl-4-amino-5-hydroxymethylpyrimidine diphosphate => Diphosphate + Thiamin monophosphate  (cytoplasm)
   Genes: PAS_chr3_0843

159. Transferases (IND3ACS)
   Acetate + Indole => 2 H+ + Indole-3-acetate  (cytoplasm) Closed in the default model.

160. acetyl-CoA synthetase (ACS_no_1_fwd)
   ATP + CoA + Acetate => Diphosphate + AMP + Acetyl-CoA  (cytoplasm)
   Genes: PAS_chr3_0403

161. Acetyl-CoA:alcohol O-acetyltransferase (ACOHT)
   Acetyl-CoA + Ethanol => CoA + ethylacetate  (cytoplasm)

162. Ethyl acetate-hydrolyzing esterase (ACHLE3_no_1_fwd)
   H2O + ethylacetate => H+ + Acetate + Ethanol  (cytoplasm)
   Genes: PAS_chr4_0922

163. acetyl-CoA synthetase (ACS_no_2_fwd)
   ATP + CoA + Acetate => Diphosphate + AMP + Acetyl-CoA  (cytoplasm)
   Genes: PAS_chr2-1_0767

164. Alcohol Acetyltransferase (2-methylbutanol) (AC2MBTOHT)
   Acetyl-CoA + 2-methyl-1-butanol => CoA + 2-methylbutyl acetate  (cytoplasm)

165. Alcohol Acetyltransferase (Phenylethanol alcohol) (AC2PHETOHT)
   Acetyl-CoA + 2-Phenylethanol => CoA + Phenethyl acetate  (cytoplasm)

166. Isoamyl acetate-hydrolyzing esterase (ACIAMOHT)
   Acetyl-CoA + Isoamyl alcohol => CoA + Isoamyl acetate  (cytoplasm)

167. Isoamyl acetate-hydrolyzing esterase (ACHLE1_no_1_fwd)
   H2O + Isoamyl acetate => H+ + Acetate + Isoamyl alcohol  (cytoplasm)
   Genes: PAS_chr4_0922

168. Isobutyl acetate-hydrolyzing esterase (ACIBUTOHT)
   Acetyl-CoA + Isobutyl alcohol => CoA + isobutyl acetate  (cytoplasm)

169. Isobutyl acetate-hydrolyzing esterase (ACHLE2_no_1_fwd)
   H2O + isobutyl acetate => H+ + Acetate + Isobutyl alcohol  (cytoplasm)
   Genes: PAS_chr4_0922

170. Peptide alpha-N-acetyltransferase (pepat_no_1_fwd)
   Acetyl-CoA + Peptide => CoA + Nalpha-Acetylpeptide  (cytoplasm)
   Genes: PAS_chr2-2_0278

171. Peptide alpha-N-acetyltransferase (pepat_no_2_fwd)
   Acetyl-CoA + Peptide => CoA + Nalpha-Acetylpeptide  (cytoplasm)
   Genes: PAS_chr1-1_0373

172. acetyl-CoA hydrolase (ACOAH_no_1_fwd)
   H2O + Acetyl-CoA => H+ + CoA + Acetate  (cytoplasm)
   Genes: PAS_chr3_0253

173. acetyl-CoA C-acetyltransferase (ACACT1_no_1_fwd)
   2 Acetyl-CoA => CoA + Acetoacetyl-CoA  (cytoplasm)
   Genes: PAS_chr1-4_0304

174. Hydroxymethylglutaryl CoA synthase (HMGCOAS_no_1_rvs)
   H2O + Acetyl-CoA + Acetoacetyl-CoA => H+ + CoA + Hydroxymethylglutaryl-CoA  (cytoplasm)
   Genes: PAS_chr2-1_0191

175. Hydroxymethylglutaryl CoA reductase (HMGCOAR_no_1_rvs)
   2 H+ + 2 NADPH + Hydroxymethylglutaryl-CoA => 2 NADP + CoA + (R)-Mevalonate  (cytoplasm)
   Genes: PAS_chr2-2_0230

176. mevalonate kinase (ctp) (MEVK2_no_1_fwd)
   CTP + (R)-Mevalonate => H+ + CDP + (R)-5-Phosphomevalonate  (cytoplasm)
   Genes: PAS_chr1-3_0187

177. phosphomevalonate kinase (PMEVK_no_1_fwd)
   ATP + (R)-5-Phosphomevalonate => ADP + (R)-5-Diphosphomevalonate  (cytoplasm)
   Genes: PAS_chr2-2_0318

178. diphosphomevalonate decarboxylase (DPMVD_no_1_fwd)
   ATP + (R)-5-Diphosphomevalonate => Phosphate + CO2 + ADP + Isopentenyl diphosphate  (cytoplasm)
   Genes: PAS_chr1-4_0003

179. Farnesyl diphosphate:Isopentenyl diphosphate farnesyl cistransferase (DHDPP_no_1_fwd)
   13 Isopentenyl diphosphate + Farnesyl diphosphate => 13 Diphosphate + Dehydrodolichol diphosphate  (cytoplasm)
   Genes: PAS_chr4_0818

180. Dehydrodolichol-PP phosphatase (DEDOLPP_no_1_fwd)
   H2O + Dehydrodolichol diphosphate => Diphosphate + Dehydrodolichol  (cytoplasm)
   Genes: PAS_chr3_0198

181. Dehydrodolichol saturase (DEDOLS_no_1_fwd)
   H+ + NADPH + Dehydrodolichol => NADP + Dolichol  (cytoplasm)
   Genes: PAS_chr1-4_0673

182. Dehydrodolichol saturase (DEDOLS_no_1_rvs)
   NADP + Dolichol => H+ + NADPH + Dehydrodolichol  (cytoplasm)
   Genes: PAS_chr1-4_0673

183. Dolichol kinase (DOLK_no_1_fwd)
   CTP + Dolichol => H+ + CDP + Dolichyl phosphate  (cytoplasm)
   Genes: PAS_chr2-1_0498

184. nucleoside-diphosphatase (CDP) (NDP11_no_1_fwd)
   H2O + CDP => H+ + Phosphate + CMP  (cytoplasm)
   Genes: PAS_chr1-1_0063

185. cytidylate kinase (CMP) (CYTK1_no_1_rvs)
   ADP + CDP => ATP + CMP  (cytoplasm)
   Genes: PAS_chr2-1_0543

186. nucleoside-diphosphate kinase (ATP:CDP) (NDPK3_no_1_fwd)
   ATP + CDP => ADP + CTP  (cytoplasm)
   Genes: PAS_chr2-2_0059

187. nucleoside-triphosphatase (CTP) (NTP5_no_1_fwd)
   H2O + CTP => H+ + Phosphate + CDP  (cytoplasm)
   Genes: PAS_chr1-1_0063

188. ribonucleoside-diphosphate reductase (CDP) (RNDR3_no_1_fwd)
   CDP + Reduced thioredoxin => H2O + dCDP + Oxidized thioredoxin  (cytoplasm)
   Genes: PAS_chr4_0284

189. cytidylate kinase (dCMP) (CYTK2_no_1_rvs)
   ADP + dCDP => ATP + dCMP  (cytoplasm)
   Genes: PAS_chr2-1_0543

190. FAB DNA mmol/g (fabDNA)
   7.819 H2O + 11.077 ATP + 0.763 dAMP + 0.668 dTMP + 1.007 dCMP + 0.819 dGMP => 11.077 H+ + 11.077 Phosphate + 11.077 ADP + fabDNA  (cytoplasm)

191. ROL DNA mmol/g (rolDNA)
   7.838 H2O + 11.104 ATP + 0.754 dAMP + 1.028 dTMP + 0.851 dCMP + 0.633 dGMP => 11.104 H+ + 11.104 Phosphate + 11.104 ADP + rolDNA  (cytoplasm) Closed in the default model.

192. DNA composition (mmol/g) - polymerization (DNA_no_1_fwd)
   0.9565 dAMP + 0.9565 dTMP + 0.6674 dCMP + 0.6674 dGMP => DNA  (cytoplasm)
   Genes: PAS_chr3_0765 and PAS_chr3_0703 and PAS_chr2-1_0868 and PAS_chr2-1_0163 and PAS_chr2-1_0100 and PAS_chr2-1_0697 and PAS_chr2-2_0349 and PAS_chr1-4_0703 and PAS_chr4_0229 and PAS_chr1-3_0083

193. DNA composition (mmol/g) - polymerization (DNA_no_2_fwd)
   0.9565 dAMP + 0.9565 dTMP + 0.6674 dCMP + 0.6674 dGMP => DNA  (cytoplasm)
   Genes: PAS_chr2-1_0395